Transport, lysosomal in Homo sapiens
Subsystem of EC_HMR (SysBioChalmers/EnzymeConstrained_humanModels), a genome-scale metabolic model of Homo sapiens. It holds 187 reactions and 24 genes.
The model file names no subsystems; reactions are grouped by the subsystem or pathway that their identifiers have in BiGG, VMH, KEGG or MetaCyc, so a group may be only a fragment of its pathway.

1. HMR_9016
   NADPH [cytosol] -> NADPH [lysosome]

2. HMR_9018
   ADP [cytosol] -> ADP [lysosome]

3. HMR_3987
   chitobiose [extracellular] -> chitobiose [lysosome]

4. HMR_4887
   H2O [cytosol] -> H2O [lysosome]

5. HMR_4903
   O2 [cytosol] -> O2 [lysosome]

6. HMR_4907
   ADP [lysosome] + ATP [cytosol] -> ADP [cytosol] + ATP [lysosome]

7. HMR_4962
   N-acetylglucosamine [lysosome] -> N-acetylglucosamine [cytosol]

8. HMR_5047
   Pi [lysosome] -> Pi [cytosol]
   Genes: SLC25A19

9. HMR_5048
   arginine [lysosome] -> arginine [cytosol]
   Genes: SLC36A1

10. HMR_5049
   asparagine [lysosome] -> asparagine [cytosol]
   Genes: SLC36A1

11. HMR_5050
   aspartate [lysosome] -> aspartate [cytosol]
   Genes: SLC36A1

12. HMR_5051
   cysteine [lysosome] -> cysteine [cytosol]
   Genes: SLC36A1

13. HMR_5052
   glutamine [lysosome] -> glutamine [cytosol]
   Genes: SLC36A1

14. HMR_5053
   glycine [lysosome] -> glycine [cytosol]
   Genes: SLC36A1

15. HMR_5054
   histidine [lysosome] -> histidine [cytosol]
   Genes: SLC36A1

16. HMR_5055
   leucine [lysosome] -> leucine [cytosol]
   Genes: SLC36A1

17. HMR_5056
   lysine [lysosome] -> lysine [cytosol]
   Genes: SLC36A1

18. HMR_5057
   methionine [lysosome] -> methionine [cytosol]
   Genes: SLC36A1

19. HMR_5058
   phenylalanine [lysosome] -> phenylalanine [cytosol]
   Genes: SLC36A1

20. HMR_5059
   proline [lysosome] -> proline [cytosol]
   Genes: SLC36A1

21. HMR_5060
   serine [lysosome] -> serine [cytosol]
   Genes: SLC36A1

22. HMR_5061
   tryptophan [lysosome] -> tryptophan [cytosol]
   Genes: SLC36A1

23. HMR_5062
   tyrosine [lysosome] -> tyrosine [cytosol]
   Genes: (OCA2) or (SLC36A1)

24. HMR_5063
   valine [lysosome] -> valine [cytosol]
   Genes: SLC36A1

25. HMR_5064
   alanine [lysosome] -> alanine [cytosol]
   Genes: SLC36A1

26. HMR_5065
   isoleucine [lysosome] -> isoleucine [cytosol]
   Genes: SLC36A1

27. HMR_5066
   threonine [lysosome] -> threonine [cytosol]
   Genes: SLC36A1

28. HMR_5067
   glutamate [lysosome] -> glutamate [cytosol]
   Genes: SLC36A1

29. HMR_5197
   albumin [extracellular] -> albumin [lysosome]

30. HMR_5199
   antichymotrypsin [extracellular] -> antichymotrypsin [lysosome]

31. HMR_5201
   antitrypsin [extracellular] -> antitrypsin [lysosome]

32. HMR_5204
   apoA1 [extracellular] -> apoA1 [lysosome]

33. HMR_5212
   fibrinogen [extracellular] -> fibrinogen [lysosome]

34. HMR_5214
   haptoglobin [extracellular] -> haptoglobin [lysosome]

35. HMR_5217
   plasminogen [extracellular] -> plasminogen [lysosome]

36. HMR_5218
   prothrombin [extracellular] -> prothrombin [lysosome]

37. HMR_5220
   [apotransferin] [extracellular] -> [apotransferin] [lysosome]

38. HMR_5224
   STAR [cytosol] -> STAR [lysosome]

39. HMR_5226
   GM2A [cytosol] -> GM2A [lysosome]

40. HMR_5228
   apocytochrome-C [cytosol] -> apocytochrome-C [lysosome]

41. HMR_5230
   LPL [cytosol] -> LPL [lysosome]

42. HMR_7224
   heparan sulfate proteoglycan [extracellular] -> heparan sulfate proteoglycan [lysosome]

43. HMR_7252
   D-xylose [lysosome] -> D-xylose [cytosol]

44. HMR_7374
   keratan sulfate I [extracellular] -> keratan sulfate I [lysosome]

45. HMR_7430
   mannose [lysosome] -> mannose [cytosol]

46. HMR_7454
   keratan sulfate II (core 2-linked) [extracellular] -> keratan sulfate II (core 2-linked) [lysosome]

47. HMR_7483
   keratan sulfate II (core 4-linked) [extracellular] -> keratan sulfate II (core 4-linked) [lysosome]

48. HMR_7500
   chondroitin sulfate A (GalNAc4S-GlcA) proteoglycan [extracellular] -> chondroitin sulfate A (GalNAc4S-GlcA) proteoglycan [lysosome]

49. HMR_7512
   chondroitin sulfate B - dermatan sulfate (IdoA2S-GalNAc4S) proteoglycan [extracellular] -> chondroitin sulfate B - dermatan sulfate (IdoA2S-GalNAc4S) proteoglycan [lysosome]

50. HMR_7524
   chondroitin sulfate C (GalNAc6S-GlcA) proteoglycan [extracellular] -> chondroitin sulfate C (GalNAc6S-GlcA) proteoglycan [lysosome]

51. HMR_7540
   chondroitin sulfate D (GlcNAc6S-GlcA2S) proteoglycan [extracellular] -> chondroitin sulfate D (GlcNAc6S-GlcA2S) proteoglycan [lysosome]

52. HMR_7556
   chondroitin sulfate E (GalNAc4,6diS-GlcA) proteoglycan [extracellular] -> chondroitin sulfate E (GalNAc4,6diS-GlcA) proteoglycan [lysosome]

53. HMR_7570
   hyaluronate [extracellular] -> hyaluronate [lysosome]

54. HMR_7581
   PA6 [extracellular] -> PA6 [lysosome]

55. HMR_7584
   n2m2nmasn [extracellular] -> n2m2nmasn [lysosome]

56. HMR 7711
   AMP [cytosol] -> AMP [lysosome]

57. HMR 7720
   CMP [cytosol] -> CMP [lysosome]

58. HMR_7730
   CoA [cytosol] -> CoA [lysosome]

59. HMR_7762
   H2O2 [cytosol] -> H2O2 [lysosome]

60. HMR_7799
   ATP [cytosol] + 4 H+ [cytosol] + H2O [cytosol] -> ADP [cytosol] + 4 H+ [lysosome] + Pi [cytosol]
   Genes: (ATP6V0A1) or (ATP6V1H) or (ATP6AP1) or (ATP6V0A4) or (TCIRG1) or (ATP6V0B) or (ATP6V0D2) or (ATP6V0D1) or (ATP6V0A2) or (ATP6V0C)

61. HMR_7907
   de-Fuc form of PA6 [extracellular] -> de-Fuc form of PA6 [lysosome]

62. HMR_7915
   10-formyl-THF-glu(5) [cytosol] -> 10-formyl-THF-glu(5) [lysosome]

63. HMR_7918
   10-formyl-THF-glu(6) [cytosol] -> 10-formyl-THF-glu(6) [lysosome]

64. HMR_7924
   10-formyl-THF-glu(7) [cytosol] -> 10-formyl-THF-glu(7) [lysosome]

65. HMR_8118
   pentaglutamyl-folate(DHF) [cytosol] -> pentaglutamyl-folate(DHF) [lysosome]

66. HMR_8119
   pentaglutamyl-folate(THF) [cytosol] -> pentaglutamyl-folate(THF) [lysosome]

67. HMR_8121
   hexaglutamyl-folate(DHF) [cytosol] -> hexaglutamyl-folate(DHF) [lysosome]

68. HMR_8123
   hexaglutamyl-folate(THF) [cytosol] -> hexaglutamyl-folate(THF) [lysosome]

69. HMR_8125
   heptaglutamyl-folate(DHF) [cytosol] -> heptaglutamyl-folate(DHF) [lysosome]

70. HMR_8127
   heptaglutamyl-folate(THF) [cytosol] -> heptaglutamyl-folate(THF) [lysosome]

71. HMR_8370
   N-acetylgalactosamine [lysosome] -> N-acetylgalactosamine [cytosol]

72. HMR_8765
   galactose [lysosome] -> galactose [cytosol]

73. HMR_8858
   UDP [cytosol] -> UDP [lysosome]

74. HMR_8875
   6-deoxy-L-galactose [lysosome] -> 6-deoxy-L-galactose [cytosol]

75. HMR_8885
   glucose [lysosome] -> glucose [cytosol]

76. HMR_9672
   fatty acid-LD-TG1 pool [lysosome] -> fatty acid-LD-TG1 pool [cytosol]

77. HMR_9723
   fatty acid-LD-PC pool [lysosome] -> fatty acid-LD-PC pool [cytosol]

78. (reversible)
   O2 [lysosome] -> O2 [cytosol]

79. (reversible)
   AMP [lysosome] -> AMP [cytosol]

80. (reversible)
   CMP [lysosome] -> CMP [cytosol]

81. (reversible)
   CoA [lysosome] -> CoA [cytosol]

82. (reversible)
   H2O2 [lysosome] -> H2O2 [cytosol]

83. (reversible)
   UDP [lysosome] -> UDP [cytosol]

84. HMR_4314
   D-glucitol [cytosol] -> D-glucitol [lysosome]
   Genes: (ARCN1) or (COPE) or (COPA) or (COPB1) or (COPG2) or (COPG1) or (COPB2)

85. (reversible)
   D-glucitol [lysosome] -> D-glucitol [cytosol]
   Genes: (ARCN1) or (COPE) or (COPA) or (COPB1) or (COPG2) or (COPG1) or (COPB2)

86. HMR 0769
   glucosylceramide pool [cytosol] -> glucosylceramide pool [lysosome]

87. (reversible)
   glucosylceramide pool [lysosome] -> glucosylceramide pool [cytosol]

88. HMR_0791
   D-galactosyl-N-acylsphingosine [cytosol] -> D-galactosyl-N-acylsphingosine [lysosome]

89. (reversible)
   D-galactosyl-N-acylsphingosine [lysosome] -> D-galactosyl-N-acylsphingosine [cytosol]

90. HMR_0796
   SM pool [cytosol] -> SM pool [lysosome]

91. (reversible)
   SM pool [lysosome] -> SM pool [cytosol]

92. HMR_0798
   sphingosine [cytosol] -> sphingosine [lysosome]

93. (reversible)
   sphingosine [lysosome] -> sphingosine [cytosol]

94. HMR_0802
   globotriaosylceramide [cytosol] -> globotriaosylceramide [lysosome]

95. (reversible)
   globotriaosylceramide [lysosome] -> globotriaosylceramide [cytosol]

96. HMR 0831
   GM1 [cytosol] -> GM1 [lysosome]

97. (reversible)
   GM1 [lysosome] -> GM1 [cytosol]

98. HMR 0913
   psychosine [cytosol] -> psychosine [lysosome]

99. (reversible)
   psychosine [lysosome] -> psychosine [cytosol]

100. HMR_0929
   PAPS [cytosol] -> PAPS [lysosome]

101. (reversible)
   PAPS [lysosome] -> PAPS [cytosol]

102. HMR_1917
   cholesterol [cytosol] -> cholesterol [lysosome]
   Genes: (HDLBP) or (NPC1)

103. (reversible)
   cholesterol [lysosome] -> cholesterol [cytosol]
   Genes: (HDLBP) or (NPC1)

104. HMR_2040
   estrone [cytosol] -> estrone [lysosome]

105. (reversible)
   estrone [lysosome] -> estrone [cytosol]

106. HMR 2087
   4-hydroxy-17beta-estradiol [cytosol] -> 4-hydroxy-17beta-estradiol [lysosome]

107. (reversible)
   4-hydroxy-17beta-estradiol [lysosome] -> 4-hydroxy-17beta-estradiol [cytosol]

108. HMR 2090
   17beta-estradiol-3,4-semiquinone [cytosol] -> 17beta-estradiol-3,4-semiquinone [lysosome]

109. (reversible)
   17beta-estradiol-3,4-semiquinone [lysosome] -> 17beta-estradiol-3,4-semiquinone [cytosol]

110. HMR_2101
   17beta-estradiol-2,3-semiquinone [cytosol] -> 17beta-estradiol-2,3-semiquinone [lysosome]

111. (reversible)
   17beta-estradiol-2,3-semiquinone [lysosome] -> 17beta-estradiol-2,3-semiquinone [cytosol]

112. HMR_7196
   H+ [cytosol] + N-acetylneuraminate [cytosol] -> H+ [lysosome] + N-acetylneuraminate [lysosome]
   Genes: SLC17A5

113. (reversible)
   H+ [lysosome] + N-acetylneuraminate [lysosome] -> H+ [cytosol] + N-acetylneuraminate [cytosol]
   Genes: SLC17A5

114. HMR 7199
   [protein]-L-serine [cytosol] -> [protein]-L-serine [lysosome]

115. (reversible)
   [protein]-L-serine [lysosome] -> [protein]-L-serine [cytosol]

116. HMR_7283
   [protein]-L-asparagine [cytosol] -> [protein]-L-asparagine [lysosome]

117. (reversible)
   [protein]-L-asparagine [lysosome] -> [protein]-L-asparagine [cytosol]

118. HMR_7470
   UDP-N-acetyl-D-galactosamine [cytosol] -> UDP-N-acetyl-D-galactosamine [lysosome]

119. (reversible)
   UDP-N-acetyl-D-galactosamine [lysosome] -> UDP-N-acetyl-D-galactosamine [cytosol]

120. HMR_7710
   adenine [cytosol] -> adenine [lysosome]
   Genes: SLC29A3

121. (reversible)
   adenine [lysosome] -> adenine [cytosol]
   Genes: SLC29A3

122. HMR_7714
   adenosine [cytosol] -> adenosine [lysosome]
   Genes: SLC29A3

123. (reversible)
   adenosine [lysosome] -> adenosine [cytosol]
   Genes: SLC29A3

124. HMR 7715
   UMP [cytosol] -> UMP [lysosome]

125. (reversible)
   UMP [lysosome] -> UMP [cytosol]

126. HMR_7718
   uridine [cytosol] -> uridine [lysosome]
   Genes: SLC29A3

127. (reversible)
   uridine [lysosome] -> uridine [cytosol]
   Genes: SLC29A3

128. HMR_7722
   cytidine [cytosol] -> cytidine [lysosome]
   Genes: SLC29A3

129. (reversible)
   cytidine [lysosome] -> cytidine [cytosol]
   Genes: SLC29A3

130. HMR 7724
   dTMP [cytosol] -> dTMP [lysosome]

131. (reversible)
   dTMP [lysosome] -> dTMP [cytosol]

132. HMR_7726
   thymidine [cytosol] -> thymidine [lysosome]
   Genes: SLC29A3

133. (reversible)
   thymidine [lysosome] -> thymidine [cytosol]
   Genes: SLC29A3

134. HMR 7727
   GMP [cytosol] -> GMP [lysosome]

135. (reversible)
   GMP [lysosome] -> GMP [cytosol]

136. HMR_7729
   guanosine [cytosol] -> guanosine [lysosome]
   Genes: SLC29A3

137. (reversible)
   guanosine [lysosome] -> guanosine [cytosol]
   Genes: SLC29A3

138. HMR_7732
   dephospho-CoA [cytosol] -> dephospho-CoA [lysosome]

139. (reversible)
   dephospho-CoA [lysosome] -> dephospho-CoA [cytosol]

140. HMR_7770
   sulfate [cytosol] -> sulfate [lysosome]

141. (reversible)
   sulfate [lysosome] -> sulfate [cytosol]

142. HMR_7927
   10-formyl-THF [cytosol] -> 10-formyl-THF [lysosome]

143. (reversible)
   10-formyl-THF [lysosome] -> 10-formyl-THF [cytosol]

144. HMR_8131
   dihydrofolate [cytosol] -> dihydrofolate [lysosome]

145. (reversible)
   dihydrofolate [lysosome] -> dihydrofolate [cytosol]

146. HMR_8134
   THF [cytosol] -> THF [lysosome]

147. (reversible)
   THF [lysosome] -> THF [cytosol]

148. HMR_8196
   beta-GalNAc-globoside [cytosol] -> beta-GalNAc-globoside [lysosome]

149. (reversible)
   beta-GalNAc-globoside [lysosome] -> beta-GalNAc-globoside [cytosol]

150. HMR_8200
   alpha-GalNAc-globoside [cytosol] -> alpha-GalNAc-globoside [lysosome]

151. (reversible)
   alpha-GalNAc-globoside [lysosome] -> alpha-GalNAc-globoside [cytosol]

152. HMR_8202
   LacCer pool [cytosol] -> LacCer pool [lysosome]

153. (reversible)
   LacCer pool [lysosome] -> LacCer pool [cytosol]

154. HMR_8203
   globoside [cytosol] -> globoside [lysosome]

155. (reversible)
   globoside [lysosome] -> globoside [cytosol]

156. HMR_8208
   sulfatide galactocerebroside [cytosol] -> sulfatide galactocerebroside [lysosome]

157. (reversible)
   sulfatide galactocerebroside [lysosome] -> sulfatide galactocerebroside [cytosol]

158. HMR_8216
   digalactosylceramide [cytosol] -> digalactosylceramide [lysosome]

159. (reversible)
   digalactosylceramide [lysosome] -> digalactosylceramide [cytosol]

160. HMR_8244
   phosphocholine [cytosol] -> phosphocholine [lysosome]

161. (reversible)
   phosphocholine [lysosome] -> phosphocholine [cytosol]

162. HMR_8355
   4-aminobutyrate [cytosol] + H+ [cytosol] -> 4-aminobutyrate [lysosome] + H+ [lysosome]
   Genes: SLC36A1

163. (reversible)
   4-aminobutyrate [lysosome] + H+ [lysosome] -> 4-aminobutyrate [cytosol] + H+ [cytosol]
   Genes: SLC36A1

164. HMR_8490
   dCMP [cytosol] -> dCMP [lysosome]

165. (reversible)
   dCMP [lysosome] -> dCMP [cytosol]

166. HMR_8491
   dAMP [cytosol] -> dAMP [lysosome]

167. (reversible)
   dAMP [lysosome] -> dAMP [cytosol]

168. HMR_8492
   dGMP [cytosol] -> dGMP [lysosome]

169. (reversible)
   dGMP [lysosome] -> dGMP [cytosol]

170. HMR_8531
   formaldehyde [cytosol] -> formaldehyde [lysosome]

171. (reversible)
   formaldehyde [lysosome] -> formaldehyde [cytosol]

172. HMR 8588
   maltose [cytosol] -> maltose [lysosome]

173. (reversible)
   maltose [lysosome] -> maltose [cytosol]

174. HMR 8590
   maltotriose [cytosol] -> maltotriose [lysosome]

175. (reversible)
   maltotriose [lysosome] -> maltotriose [cytosol]

176. HMR_8688
   D-alanine [cytosol] + H+ [cytosol] -> D-alanine [lysosome] + H+ [lysosome]
   Genes: SLC36A1

177. (reversible)
   D-alanine [lysosome] + H+ [lysosome] -> D-alanine [cytosol] + H+ [cytosol]
   Genes: SLC36A1

178. HMR_8753
   methanol [cytosol] -> methanol [lysosome]

179. (reversible)
   methanol [lysosome] -> methanol [cytosol]

180. HMR_8763
   lactose [cytosol] -> lactose [lysosome]

181. (reversible)
   lactose [lysosome] -> lactose [cytosol]

182. HMR_8887
   glucuronate [cytosol] + H+ [cytosol] -> glucuronate [lysosome] + H+ [lysosome]
   Genes: SLC17A5

183. (reversible)
   glucuronate [lysosome] + H+ [lysosome] -> glucuronate [cytosol] + H+ [cytosol]
   Genes: SLC17A5

184. HMR_8908
   H+ [cytosol] + L-iduronic acid [cytosol] -> H+ [lysosome] + L-iduronic acid [lysosome]
   Genes: SLC17A5

185. (reversible)
   H+ [lysosome] + L-iduronic acid [lysosome] -> H+ [cytosol] + L-iduronic acid [cytosol]
   Genes: SLC17A5

186. HMR_8928
   D-proline [cytosol] + H+ [cytosol] -> D-proline [lysosome] + H+ [lysosome]
   Genes: SLC36A1

187. (reversible)
   D-proline [lysosome] + H+ [lysosome] -> D-proline [cytosol] + H+ [cytosol]
   Genes: SLC36A1